Citrate cycle (TCA cycle) in Gardnerella vaginalis
Subsystem of 2702.269 (emmamglass/bacterialvaginosis_interactions), a genome-scale metabolic model of Gardnerella vaginalis. It holds 3 reactions and 3 genes.
The model file names no subsystems; reactions are grouped by the subsystem or pathway that their identifiers have in BiGG, VMH, KEGG or MetaCyc, so a group may be only a fragment of its pathway.
The model names genes by KEGG entries, such as gvg:HMPREF0421_20964. These are probably homologs, not this organism's own genes.

reaction | equation | compartment | EC | gene rule | PMID
rxn30643_c: Complex_II | Succinate + Q ⇌ Fumarate + QH2 | cytosol | 1.3.5.1 | gvg:HMPREF0421_20964 or gvg:HMPREF0421_20564 | -
rxn33856_c: Fumarate Hydratase | L-Malate ⇌ H2O + Fumarate | cytosol | 4.2.1.2 | ccv:CCV52592_0433 | -
rxn00257_c: Acetyl-Coa:Oxaloacetate C-Acetyltransferase [(Pro-S)-Carboxymethyl-Forming, Adp-Phosphorylating] | ATP + CoA + Citrate ⇌ ADP + Phosphate + Acetyl-CoA + Oxaloacetate | cytosol | 2.3.3.8 | - | -

Genes: gvg:HMPREF0421_20964, gvg:HMPREF0421_20564, ccv:CCV52592_0433